One subsystem of AGORA2 Escherichia coli 2730450, a genome-scale metabolic model of Escherichia coli 2730450, version 2.01: 12 reactions and 20 genes.

1. D-Glutamate hydro-lyase (cyclizing)
   D-Glutamate ⇌ 5-Oxo-D-proline + H2O  (cytosol)
   Genes: EC2730450_RS15330

2. glutamate racemase, EC 5.1.1.3
   D-Glutamate ⇌ L-glutamate  (cytosol)
   Genes: 1116006.3.4613.peg

3. 4-aminobutyrate transaminase, EC 2.6.1.19
   4-Aminobutanoate + 2-Oxoglutarate ⇌ L-glutamate + Succinic semialdehyde  (cytosol)
   Genes: EC2730450_RS15770 or EC2730450_RS08810

4. L-Alanine Transaminase, EC 2.6.1.2
   2-Oxoglutarate + L-alanine ⇌ L-glutamate + Pyruvate  (cytosol)
   Genes: 1116006.3.2703.peg

5. ATP:L-glutamate 1-phosphotransferase
   ATP + L-glutamate + H+ ⇌ ADP + L-Glutamyl 1-phosphate  (cytosol)
   Genes: EC2730450_RS17020 or WP_001394753.1

6. Glutamine Synthetase, EC 6.3.1.2
   ATP + L-glutamate + Ammonium → ADP + L-glutamine + H+ + phosphate  (cytosol)
   Genes: 1116006.3.4506_18.peg

7. glutaminase, EC 1.4.1.13, 1.4.7.1, 3.5.1.2, 3.5.1.38, 4.3.3.6, 6.3.4.2, 6.3.5.2, 6.3.5.4, 6.3.5.5
   L-glutamine + H2O → L-glutamate + Ammonium  (cytosol)
   Genes: 1116006.3.1924.peg or 1116006.3.810.peg

8. Glutamate Decarboxylase, EC 4.1.1.15
   L-glutamate + H+ → 4-Aminobutanoate + CO2  (cytosol)
   Genes: EC2730450_RS09715 or (WP_024169714.1 or WP_001295380.1)

9. L-Glutamate:NADP+ oxidoreductase (transaminating), EC 1.4.1.13
   2 L-glutamate + NADP+ ⇌ 2-Oxoglutarate + L-glutamine + H+ + NADPH  (cytosol)
   Genes: EC2730450_RS19030 and (EC2730450_RS15620 or EC2730450_RS19035)

10. glutamate synthase (NADH2), EC 1.4.1.13
   2-Oxoglutarate + L-glutamine + H+ + NADH → 2 L-glutamate + NAD+  (cytosol)
   Genes: 1116006.3.2859_2.peg or 1116006.3.3765_1.peg or 1116006.3.3766_2.peg

11. 1-pyrroline-5-carboxylate dehydrogenase, EC 1.5.1.12
   1-Pyrroline-5-carboxylate + 2 H2O + NAD+ → L-glutamate + H+ + NADH  (cytosol)
   Genes: EC2730450_RS07025

12. 1-pyrroline-5-carboxylate dehydrogenase, EC 1.5.1.12
   L-Glutamate 5-semialdehyde + H2O + NAD+ → L-glutamate + 2 H+ + NADH  (cytosol)
   Genes: EC2730450_RS07025

Genes: EC2730450_RS15770, EC2730450_RS08810, 1116006.3.2703.peg, EC2730450_RS17020, WP_001394753.1, 1116006.3.4506_18.peg, EC2730450_RS09715, WP_024169714.1, WP_001295380.1, EC2730450_RS15330, 1116006.3.1924.peg, 1116006.3.810.peg, EC2730450_RS19030, EC2730450_RS15620, EC2730450_RS19035, 1116006.3.4613.peg, 1116006.3.2859_2.peg, 1116006.3.3765_1.peg, 1116006.3.3766_2.peg, EC2730450_RS07025

Subsystem: Glutamate metabolism